SRR9275155.asm1 (Gibbons-Lab/2021_microbiome_course_data): Energy Production and Conversion
Organism: an organism or community that the file does not name
5 reactions and 4 genes.
The model file names no subsystems; reactions are grouped by the subsystem or pathway that their identifiers have in BiGG, VMH, KEGG or MetaCyc, so a group may be only a fragment of its pathway.

reaction | equation | compartment | EC | gene rule | PMID
ACS_1: Acetyl-CoA synthetase | Acetate + ATP + CoA → Acetyl-CoA + AMP + Diphosphate | cytosol | - | k141_49_4 | -
ICITRED: Isocitrate:NADP+ oxidoreductase (decarboxylating) | Isocitrate + NADP+ ⇌ H+ + NADPH + Oxalosuccinate | cytosol | - | k141_73_30 | -
OSUCCL: Oxalosuccinate carboxy-lyase (2-oxoglutarate-forming) | H+ + Oxalosuccinate → 2-Oxoglutarate + CO2 | cytosol | - | k141_73_30 | -
PFK_4: Phosphofructokinase (s7p) | ATP + Sedoheptulose 7-phosphate → ADP + Sedoheptulose 1,7-bisphosphate + H+ | cytosol | - | k141_73_56 | -
SUCD2: Succinate dehydrogenase dehydrogenase (menaquinone 8 as acceptor) | FAD + 2 H+ + Menaquinone 7 + Succinate → FADH2 + Fumarate + Menaquinol 7 | cytosol | - | k141_176_44 | -

Genes: k141_49_4, k141_73_30, k141_73_56, k141_176_44